# Starch and sucrose metabolism - Streptococcus sp. VT 162
KEGG pathway stv00500
Organism: Streptococcus sp. VT 162 (Prokaryotes > Bacteria > Bacilli > Streptococcus)
Derived from the reference map by orthology, which does not show that the pathway is active here.
Class: Metabolism > Carbohydrate metabolism

Glycogen biosynthesis, glucose-1P => glycogen/starch (module M00854, complete in this genome):
1) D-Glucose 1-phosphate => UDP-glucose. UTP + D-Glucose 1-phosphate <=> Diphosphate + UDP-glucose (R00289, EC 2.7.7.9). Catalysed by UTP--glucose-1-phosphate uridylyltransferase: V470_00680.
2) UDP-glucose => Amylose. Reaction R00292. No gene is listed for this step.
3) From the substrate of step 1: D-Glucose 1-phosphate => ADP-glucose. ATP + D-Glucose 1-phosphate <=> Diphosphate + ADP-glucose (R00948, EC 2.7.7.27). Catalysed by glucose-1-phosphate adenylyltransferase: glgC (V470_04445), V470_04450.
4) ADP-glucose => Amylose. ADP-glucose + Amylose <=> ADP + Amylose (R02421, EC 2.4.1.21). Catalysed by starch synthase: V470_04455.
5) Amylose <=> Starch (R02110, EC 2.4.1.18). Catalysed by 1,4-alpha-glucan branching enzyme: V470_10630.

Glycogen degradation, glycogen => glucose-6P (module M00855, complete in this genome):
1) Starch => D-Glucose 1-phosphate. Starch + Orthophosphate <=> Amylose + D-Glucose 1-phosphate (R02111, EC 2.4.1.1). Catalysed by glycogen phosphorylase: V470_00625; 4-alpha-glucanotransferase: V470_00620; pullulanase: V470_04425.
2) D-Glucose 1-phosphate <=> D-Glucose 6-phosphate (R08639, EC 5.4.2.2). Catalysed by phosphoglucomutase: V470_04390.

Further reactions:
  D-Glucose => D-Glucose 6-phosphate. ATP + D-Glucose <=> ADP + D-Glucose 6-phosphate (R00299, EC 2.7.1.2). Catalysed by glucokinase: V470_03130.
  D-Glucose 6-phosphate <=> D-Fructose 6-phosphate (R00771, EC 5.3.1.9). Catalysed by glucose-6-phosphate isomerase: pgi (V470_00705).
  alpha,alpha'-Trehalose 6-phosphate => D-Glucose + D-Glucose 6-phosphate. H2O + alpha,alpha'-Trehalose 6-phosphate <=> D-Glucose + D-Glucose 6-phosphate (R00837, EC 3.2.1.93). Catalysed by trehalose-6-phosphate hydrolase: V470_01525.
  alpha,alpha-Trehalose => alpha,alpha'-Trehalose 6-phosphate. alpha,alpha-Trehalose + Protein N(pi)-phospho-L-histidine <=> alpha,alpha'-Trehalose 6-phosphate + Protein histidine (R02780, EC 2.7.1.201). Catalysed by trehalose PTS system EIIBC or EIIBCA component: V470_01520.
  6-Phospho-beta-D-glucosyl-(1,4)-D-glucose => D-Glucose 6-phosphate + D-Glucose. 6-Phospho-beta-D-glucosyl-(1,4)-D-glucose + H2O <=> D-Glucose + D-Glucose 6-phosphate (R00839, EC 3.2.1.86). Catalysed by 6-phospho-beta-glucosidase: V470_06750, V470_08735.
  Starch <=> Dextrin + Maltose (R02112, EC 3.2.1.1, 3.2.1.133). Catalysed by alpha-amylase: V470_03400; cyclomaltodextrinase / maltogenic alpha-amylase / neopullulanase: V470_04760.
  Maltose => Maltose 6'-phosphate. Protein N(pi)-phospho-L-histidine + Maltose <=> Protein histidine + Maltose 6'-phosphate (R04111, EC 2.7.1.208). Catalysed by maltose PTS system EIICB or EIICBA component: V470_06620.
  Maltose 6'-phosphate => Maltose. Maltose 6'-phosphate + H2O <=> Maltose + Orthophosphate (R10486, EC 3.1.3.90). Catalysed by maltose 6'-phosphate phosphatase: V470_06615.
  Maltose => D-Glucose + Amylose. Amylose + n D-Glucose <=> n Maltose (R05196, EC 2.4.1.25). Catalysed by 4-alpha-glucanotransferase: V470_00620.
  Cyclomaltodextrin => Maltodextrin. Cyclomaltodextrin + H2O <=> Maltodextrin (R03122, EC 3.2.1.54). Catalysed by cyclomaltodextrinase / maltogenic alpha-amylase / neopullulanase: V470_04760.
  Maltodextrin => Maltose. Maltodextrin + H2O <=> Maltose (R11262, EC 3.2.1.1, 3.2.1.133). Catalysed by alpha-amylase: V470_03400; cyclomaltodextrinase / maltogenic alpha-amylase / neopullulanase: V470_04760.
  Sucrose => D-Glucose + D-Fructose. Sucrose + H2O <=> D-Fructose + D-Glucose (R00801, EC 3.2.1.26). Catalysed by beta-fructofuranosidase: V470_07510.
  D-Fructose => D-Fructose 6-phosphate. ATP + D-Fructose <=> ADP + D-Fructose 6-phosphate (R00760, EC 2.7.1.4). Catalysed by fructokinase: V470_07495.
  Sucrose <=> D-Fructose + D-Glucose 1-phosphate. Sucrose + Orthophosphate <=> D-Fructose + D-Glucose 1-phosphate (R00803, EC 2.4.1.7). Catalysed by sucrose phosphorylase: V470_01925.
  Sucrose => Sucrose 6-phosphate. Sucrose + Protein N(pi)-phospho-L-histidine <=> Sucrose 6-phosphate + Protein histidine (R00811, EC 2.7.1.211). Catalysed by sucrose PTS system EIIBCA or EIIBC component: V470_07500.
  Sucrose 6-phosphate => D-Fructose + D-Glucose 6-phosphate. Sucrose 6-phosphate + H2O <=> D-Fructose + D-Glucose 6-phosphate (R03921, EC 3.2.1.26). Catalysed by beta-fructofuranosidase: V470_07510.

Modules complete in this genome:
  Glycogen degradation, glycogen => glucose-6P (M00855)
  Glycogen biosynthesis, glucose-1P => glycogen/starch (M00854)
